Cardiolipin Biosynthesis CL(20:4(5Z,8Z,11Z,14Z)/18:2(9Z,12Z)/20:3(11Z,14Z,17Z)/18:1(9Z)) (SMP0324977)

Organism: Mus musculus
Category: Metabolite Pathway / Metabolic

Summary
Cardiolipin (CL) is an important component of the inner mitochondrial membrane where it constitutes about 20% of the total lipid composition. It is essential for the optimal function of numerous enzymes that are involved in mitochondrial energy metabolism (Wikipedia). Cardiolipin biosynthesis occurs mainly in the mitochondria, but there also exists an alternative synthesis route for CDP-diacylglycerol that takes place in the endoplasmic reticulum. This second route may supplement this pathway. All membrane-localized enzymes are coloured dark green in the image. First, dihydroxyacetone phosphate (or glycerone phosphate) from glycolysis is used by the cytosolic enzyme glycerol-3-phosphate dehydrogenase [NAD(+)] to synthesize sn-glycerol 3-phosphate. Second, the mitochondrial outer membrane enzyme glycerol-3-phosphate acyltransferase esterifies an acyl-group to the sn-1 position of sn-glycerol 3-phosphate to form 1-acyl-sn-glycerol 3-phosphate (lysophosphatidic acid or LPA). Third, the enzyme 1-acyl-sn-glycerol-3-phosphate acyltransferase converts LPA into phosphatidic acid (PA or 1,2-diacyl-sn-glycerol 3-phosphate) by esterifying an acyl-group to the sn-2 position of the glycerol backbone. PA is then transferred to the inner mitochondrial membrane to continue cardiolipin synthesis. Fourth, magnesium-dependent phosphatidate cytidylyltransferase catalyzes the conversion of PA into CDP-diacylglycerol. Fifth, CDP-diacylglycerol--glycerol-3-phosphate 3-phosphatidyltransferase synthesizes phosphatidylglycerophosphate (PGP). Sixth, phosphatidylglycerophosphatase and protein-tyrosine phosphatase dephosphorylates PGP to form phosphatidylglycerol (PG). Last, cardiolipin synthase catalyzes the synthesis of cardiolipin by transferring a phosphatidyl group from a second CDP-diacylglycerol to PG. It requires a divalent metal cation cofactor.

References
PMID 3027100, PMID 3755721, PMID 3015943, PMID 1721057, PMID 16682971, PMID 16141072